A KEGG organism pathway
Organism: Sphingobium sp. TA15 (Prokaryotes > Bacteria > Alphaproteobacteria > Sphingobium)
The steps and any description are KEGG's general ones. This genome's genes are matched to them by orthology.
Only part of this genome's gene assignments is listed here.

Reactions:
* Toluene => o-Cresol. Toluene + Oxygen + NADH + H+ <=> o-Cresol + NAD+ + H2O (R03560, EC 1.14.13.243). Catalysed by phenol/toluene 2-monooxygenase (NADH) P1/A1: mphL (Sj15T_03630); phenol/toluene 2-monooxygenase (NADH) P5/A5: mphP (Sj15T_03670).
* o-Cresol => 2,3-Dihydroxytoluene. o-Cresol + Oxygen + NADH + H+ <=> 2,3-Dihydroxytoluene + NAD+ + H2O (R03608, EC 1.14.13.243). Catalysed by phenol/toluene 2-monooxygenase (NADH) P1/A1: mphL; phenol/toluene 2-monooxygenase (NADH) P5/A5: mphP.
* 4-Methylcatechol => 3-Methyl-cis,cis-hexadienedioate. 4-Methylcatechol + Oxygen <=> 3-Methyl-cis,cis-hexadienedioate (R05299, EC 1.13.11.1). Catalysed by catechol 1,2-dioxygenase: catA (Sj15T_17890).
* 3-Methyl-cis,cis-hexadienedioate => 4-Methylmuconolactone. 4-Methylmuconolactone <=> 3-Methyl-cis,cis-hexadienedioate (R05300, EC 5.5.1.1). Catalysed by muconate cycloisomerase: catB_1 (Sj15T_14000), catB_2 (Sj15T_17910).
* 3-Methyl-cis,cis-hexadienedioate <=> 3-Methylmuconolactone (R09229, EC 5.5.1.1). Catalysed by muconate cycloisomerase: catB_1, catB_2.
* 3-Chloro-2-methyldienelactone => 3-Chloro-2-methylmaleylacetate. 3-Chloro-2-methyldienelactone + H2O <=> 3-Chloro-2-methylmaleylacetate (R09220, EC 3.1.1.45). Catalysed by carboxymethylenebutenolidase: Sj15T_27760, Sj15T_34010.
* 2-Chloro-5-methyl-cis-dienelactone => 2-Chloro-5-methylmaleylacetate. 2-Chloro-5-methyl-cis-dienelactone + H2O <=> 2-Chloro-5-methylmaleylacetate (R09222, EC 3.1.1.45). Catalysed by carboxymethylenebutenolidase: Sj15T_27760, Sj15T_34010.
* 2-Chloro-5-methylmaleylacetate => 5-Methylmaleylacetate. 2-Chloro-5-methylmaleylacetate + NADH + H+ <=> 5-Methylmaleylacetate + NAD+ + Hydrochloric acid (R09223, EC 1.3.1.32). Catalysed by maleylacetate reductase: macA (Sj15T_39130).
* 5-Methylmaleylacetate => 2-Methyl-3-oxoadipate. 5-Methylmaleylacetate + NADH + H+ <=> 2-Methyl-3-oxoadipate + NAD+ (R09224, EC 1.3.1.32). Catalysed by maleylacetate reductase: macA.

This pathway is Toluene degradation - Sphingobium sp. TA15.
KEGG pathway spta00623
Class: Metabolism > Xenobiotics biodegradation and metabolism
